Cysteine Metabolism in Escherichia coli str. K-12 substr. MG1655
Subsystem of iJO1366_Atsumi2008 (zakandrewking/hindsight), a genome-scale metabolic model of Escherichia coli str. K-12 substr. MG1655. It holds 13 reactions and 25 genes.

reaction | equation | compartment | EC | gene rule | PMID
AMPTASECG: Alanyl aminopeptidase (cys-gly) | H2O + Cys Gly → L-Cysteine + Glycine | cytosol | 3.4.11.1, 3.4.11.2, 3.4.11.23 | pepD [b0237] or pepN [b0932] or pepA [b4260] or pepB [b2523] | -
CYSDS: Cysteine Desulfhydrase | L-Cysteine + H2O → Pyruvate + Hydrogen sulfide + Ammonium | cytosol | 4.4.1.1, 4.4.1.28, 4.4.1.8 | tnaA [b3708] or metC [b3008] | -
CYSS: Cysteine synthase | O-Acetyl-L-serine + Hydrogen sulfide → L-Cysteine + Acetate + H+ | cytosol | 2.5.1.47, 2.5.1.65 | cysK [b2414] or cysM [b2421] | -
CYSDDS: D-cysteine desulfhydrase | D-Cysteine + H2O → Pyruvate + Ammonium + Hydrogen sulfide | cytosol | 4.4.1.15 | dcyD [b1919] | -
CYSSADS: L-cysteine sulfinic acid desulfurase | 2 H+ + 3-Sulfino-L-alanine → Sulfur dioxide + L-Alanine | cytosol | 4.1.1.12, 4.4.1.1 | csdA [b2810] | -
MCPST: 3-mercaptopyruvate sulfurtransferase | Hydrogen cyanide + Mercaptopyruvate → H+ + Pyruvate + Thiocyanate | cytosol | 2.8.1.2 | sseA [b2521] | -
SADT2: Sulfate adenyltransferase | H2O + ATP + Sulfate + GTP → GDP + Adenosine 5'-phosphosulfate + Diphosphate + Phosphate | cytosol | 2.7.7.4 | cysN [b2751] and cysD [b2752] | -
ADSK: Adenylyl-sulfate kinase | Adenosine 5'-phosphosulfate + ATP → ADP + H+ + 3'-Phosphoadenylyl sulfate | cytosol | 2.7.1.25 | cysC [b2750] | -
PAPSR: Phosphoadenylyl-sulfate reductase (thioredoxin) | Reduced thioredoxin + 3'-Phosphoadenylyl sulfate → Sulfite + Adenosine 3',5'-bisphosphate + Oxidized thioredoxin + 2 H+ | cytosol | 1.8.4.8 | (cysH [b2762] and trxC [b2582]) or (cysH [b2762] and trxA [b3781]) | -
BPNT: 3',5'-bisphosphate nucleotidase | H2O + Adenosine 3',5'-bisphosphate → Phosphate + AMP | cytosol | 3.1.3.7, 3.1.3.97 | cysQ [b4214] | -
SULR: Sulfite reductase (NADPH2) | 3 NADPH + Sulfite + 5 H+ → 3 H2O + 3 NADP+ + Hydrogen sulfide | cytosol | 1.8.1.2 | cysI [b2763] and cysJ [b2764] | -
PAPSR2: Phosphoadenylyl-sulfate reductase (glutaredoxin) | Glutaredoxin (reduced) + 3'-Phosphoadenylyl sulfate → Sulfite + Adenosine 3',5'-bisphosphate + 2 H+ + Glutaredoxin (oxidized) | cytosol | 1.8.4.8 | (cysH [b2762] and grxA [b0849]) or (cysH [b2762] and grxB [b1064]) or (cysH [b2762] and grxD [b1654]) or (cysH [b2762] and grxC [b3610]) | -
SERAT: Serine O-acetyltransferase | L-Serine + Acetyl-CoA ⇌ O-Acetyl-L-serine + CoA | cytosol | 2.3.1.30 | cysE [b3607] | -